inosine 5'-phosphate degradation in Stanieria cyanosphaera
Subsystem of Stanieria-Cyanosphaera (paromita98/RECONSTRUCTION-OF-GENOME-SCALE-METABOLIC-MODEL), a genome-scale metabolic model of Stanieria cyanosphaera. It holds 26 reactions and 1 gene.

reaction | equation | compartment | EC | gene rule | PMID
rxn00132_c0: Adenosine 5'-monophosphate phosphohydrolase | H2O + AMP => Phosphate + Adenosine | cytosol | 3.1.3.5 | NC_019748_1_436623_435844 | -
rxn01138_c0: Adenosine:phosphate alpha-D-ribosyltransferase | Phosphate + Adenosine <=> Adenine + Ribose 1-phosphate | cytosol | 2.4.2.1 | - | -
rxn01859_c0: Deoxyadenosine:orthophosphate ribosyltransferase | Phosphate + Deoxyadenosine <=> Adenine + deoxyribose-1-phosphate | cytosol | 2.4.2.1 | - | -
rxn01446_c0: Deoxyguanosine:orthophosphate ribosyltransferase | Phosphate + Deoxyguanosine <=> Guanine + deoxyribose-1-phosphate | cytosol | 2.4.2.1 | - | -
rxn01548_c0: guanosine:phosphate alpha-D-ribosyltransferase | Phosphate + Guanosine <=> Ribose 1-phosphate + Guanine | cytosol | 2.4.2.1 | - | -
rxn01358_c0: inosine:phosphate alpha-D-ribosyltransferase | Phosphate + Inosine <=> Ribose 1-phosphate + HYXN | cytosol | 2.4.2.1 | - | -
rxn01985_c0: Deoxyinosine:orthophosphate ribosyltransferase | Phosphate + Deoxyinosine <=> HYXN + deoxyribose-1-phosphate | cytosol | 2.4.2.1 | - | -
rxn01799_c0: deoxyuridine:orthophosphate 2-deoxy-D-ribosyltransferase | Phosphate + Deoxyuridine <=> Uracil + deoxyribose-1-phosphate | cytosol | 2.4.2.1 | - | -
rxn01684_c0: purine-nucleoside:phosphate ribosyltransferase | Phosphate + Nebularine <=> Ribose 1-phosphate + Purine | cytosol | 2.4.2.1 | - | -
rxn00363_c0: Cytidine-5'-monophosphate phosphohydrolase | H2O + CMP => Phosphate + Cytidine | cytosol | 3.1.3.5 | NC_019748_1_436623_435844 | -
rxn00708_c0: Uridine 5'-monophosphate phosphohydrolase | H2O + UMP => Phosphate + Uridine | cytosol | 3.1.3.5 | NC_019748_1_436623_435844 | -
rxn00831_c0: Inosine 5'-monophosphate phosphohydrolase | H2O + IMP => Phosphate + Inosine | cytosol | 3.1.3.5 | NC_019748_1_436623_435844 | -
rxn00913_c0: Guanosine 5'-monophosphate phosphohydrolase | H2O + GMP => Phosphate + Guanosine | cytosol | 3.1.3.5 | NC_019748_1_436623_435844 | -
rxn01145_c0: Thymidylate 5'-phosphohydrolase | H2O + dTMP => Phosphate + Thymidine | cytosol | 3.1.3.5 | NC_019748_1_436623_435844 | -
rxn01218_c0: 2'-Deoxycytidine 5'-monophosphate phosphohydrolase | H2O + dCMP => Phosphate + Deoxycytidine | cytosol | 3.1.3.5 | NC_019748_1_436623_435844 | -
rxn01445_c0: 2'-Deoxyguanosine 5'-monophosphate phosphohydrolase | H2O + dGMP => Phosphate + Deoxyguanosine | cytosol | 3.1.3.5 | NC_019748_1_436623_435844 | -
rxn01507_c0: 2'-Deoxyadenosine 5'-monophosphate phosphohydrolase | H2O + dAMP => Phosphate + Deoxyadenosine | cytosol | 3.1.3.5 | NC_019748_1_436623_435844 | -
rxn01521_c0: 2'-Deoxyuridine 5'-monophosphate phosphohydrolase | H2O + dUMP => Phosphate + Deoxyuridine | cytosol | 3.1.3.5 | NC_019748_1_436623_435844 | -
rxn01670_c0: Nicotinamide ribonucleotide phosphohydrolase | H2O + Nicotinamide ribonucleotide => Phosphate + N-Ribosylnicotinamide | cytosol | 3.1.3.5 | NC_019748_1_436623_435844 | -
rxn01646_c0: N-Ribosylnicotinamide:orthophosphate ribosyltransferase | Phosphate + N-Ribosylnicotinamide => H+ + Ribose 1-phosphate + Nicotinamide | cytosol | 2.4.2.1 | - | -
rxn01961_c0: Xanthosine 5'-phosphate phosphohydrolase | H2O + XMP => Phosphate + Xanthosine | cytosol | 3.1.3.5 | NC_019748_1_436623_435844 | -
rxn01649_c0: Xanthosine:orthophosphate ribosyltransferase | Phosphate + Xanthosine => Ribose 1-phosphate + XAN | cytosol | 2.4.2.1 | - | -
rxn02400_c0: Nicotinate D-ribonucleotide phosphohydrolase | H2O + Nicotinate ribonucleotide => Phosphate + Nicotinate D-ribonucleoside | cytosol | 3.1.3.5 | NC_019748_1_436623_435844 | -
rxn01647_c0: Nicotinate D-ribonucleoside:orthophosphate ribosyltransferase | Phosphate + Nicotinate D-ribonucleoside => H+ + Ribose 1-phosphate + Niacin | cytosol | 2.4.2.1 | - | -
rxn05050_c0: 5'-ribonucleotide phosphohydrolase | H2O + 5'-Ribonucleotide => Phosphate + H+ + Ribonucleoside | cytosol | 3.1.3.5 | NC_019748_1_436623_435844 | -
rxn09010_c0: 5'-nucleotidase (dIMP) | H2O + dIMP => Phosphate + Deoxyinosine | cytosol | 3.1.3.5 | NC_019748_1_436623_435844 | -